Pathway: Lipoic acid metabolism - Serratia plymuthica 4Rx13
KEGG pathway srl00785
Organism: Serratia plymuthica 4Rx13 (Prokaryotes > Bacteria > Enterobacteria > Serratia)
Projected from a reference pathway through KEGG orthologs, so not all of it need apply to this organism.
Class: Metabolism > Metabolism of cofactors and vitamins

Pyruvate oxidation, pyruvate => acetyl-CoA (module M00307, complete in this genome)
Step 1: Pyruvate + Thiamin diphosphate => 2-(alpha-Hydroxyethyl)thiamine diphosphate. Pyruvate + Thiamin diphosphate <=> 2-(alpha-Hydroxyethyl)thiamine diphosphate + CO2 (R00014, EC 1.2.4.1). Catalysed by pyruvate dehydrogenase E1 component: aceE (SOD_c39610).
Step 2: 2-(alpha-Hydroxyethyl)thiamine diphosphate + Enzyme N6-(lipoyl)lysine <=> [Dihydrolipoyllysine-residue acetyltransferase] S-acetyldihydrolipoyllysine + Thiamin diphosphate (R03270, EC 1.2.4.1). Catalysed by pyruvate dehydrogenase E1 component: aceE.
Step 3: [Dihydrolipoyllysine-residue acetyltransferase] S-acetyldihydrolipoyllysine => Acetyl-CoA + Enzyme N6-(dihydrolipoyl)lysine. Acetyl-CoA + Enzyme N6-(dihydrolipoyl)lysine <=> CoA + [Dihydrolipoyllysine-residue acetyltransferase] S-acetyldihydrolipoyllysine (R02569, EC 2.3.1.12). Catalysed by pyruvate dehydrogenase E2 component (dihydrolipoyllysine-residue acetyltransferase): pdhC (SOD_c30790), aceF1 (SOD_c39590).
Alternative to steps 1-3: Pyruvate => Acetyl-CoA. Pyruvate + CoA + NAD+ <=> Acetyl-CoA + CO2 + NADH + H+ (R00209, EC 1.2.1.104). Catalysed by pyruvate dehydrogenase E1 component: aceE; dihydrolipoyl dehydrogenase: lpd1 (SOD_c30780), lpdA (SOD_c39580), lpd (SOD_c45860); pyruvate dehydrogenase E2 component (dihydrolipoyllysine-residue acetyltransferase): pdhC, aceF1. Alternatively: 2 Reduced ferredoxin + Acetyl-CoA + CO2 + 2 H+ <=> 2 Oxidized ferredoxin + Pyruvate + CoA (R01196, EC 1.2.7.1). Catalysed by pyruvate-ferredoxin/flavodoxin oxidoreductase: ydbK (SOD_c24580). Alternatively: Pyruvate + CoA + Oxidized flavodoxin <=> Acetyl-CoA + CO2 + Reduced flavodoxin (R10866, EC 1.2.8.1). Catalysed by pyruvate-ferredoxin/flavodoxin oxidoreductase: ydbK.
Step 4: Enzyme N6-(dihydrolipoyl)lysine <=> Enzyme N6-(lipoyl)lysine. Enzyme N6-(dihydrolipoyl)lysine + NAD+ <=> Enzyme N6-(lipoyl)lysine + NADH + H+ (R07618, EC 1.8.1.4). Catalysed by dihydrolipoyl dehydrogenase: lpd1, lpdA, lpd.

Lipoic acid biosynthesis, plants and bacteria, octanoyl-ACP => dihydrolipoyl-E2/H (module M00881, complete in this genome)
Step 1: Octanoyl-[acp] => [Lipoyl-carrier protein E2]-N6-octanoyl-L-lysine. Octanoyl-[acp] + Lipoyl-carrier protein E2 <=> [Lipoyl-carrier protein E2]-N6-octanoyl-L-lysine + Acyl-carrier protein (R12427, EC 2.3.1.181). Catalysed by lipoyl(octanoyl) transferase: lipB (SOD_c10620).
Step 2: [Lipoyl-carrier protein E2]-N6-octanoyl-L-lysine => Enzyme N6-(dihydrolipoyl)lysine. [Lipoyl-carrier protein E2]-N6-octanoyl-L-lysine + [Fe-S] cluster scaffold protein carrying a [4Fe-4S]2+ cluster + 2 S-Adenosyl-L-methionine + 2 Reduced [2Fe-2S] ferredoxin + 8 H+ <=> Enzyme N6-(dihydrolipoyl)lysine + [Fe-S] cluster scaffold protein + 2 Hydrogen sulfide + 4 Fe2+ + 2 L-Methionine + 2 5'-Deoxyadenosine + 2 Oxidized [2Fe-2S] ferredoxin (R12423, EC 2.8.1.8). Catalysed by lipoyl synthase: lipA (SOD_c10610).
Step 3: From the substrate of step 1: Octanoyl-[acp] => [Glycine cleavage system H]-N6-octanoyl-L-lysine. Octanoyl-[acp] + Glycine cleavage system H <=> [Glycine cleavage system H]-N6-octanoyl-L-lysine + Acyl-carrier protein (R12428, EC 2.3.1.181). Catalysed by lipoyl(octanoyl) transferase: lipB.
Step 4: [Glycine cleavage system H]-N6-octanoyl-L-lysine => Dihydrolipoylprotein. [Glycine cleavage system H]-N6-octanoyl-L-lysine + [Fe-S] cluster scaffold protein carrying a [4Fe-4S]2+ cluster + 2 S-Adenosyl-L-methionine + 2 Reduced [2Fe-2S] ferredoxin + 8 H+ <=> Dihydrolipoylprotein + [Fe-S] cluster scaffold protein + 2 Hydrogen sulfide + 4 Fe2+ + 2 L-Methionine + 2 5'-Deoxyadenosine + 2 Oxidized [2Fe-2S] ferredoxin (R12424, EC 2.8.1.8). Catalysed by lipoyl synthase: lipA.

Glycine cleavage system (module M00621, complete in this genome)
Step 1: Glycine + Lipoylprotein <=> [Protein]-S8-aminomethyldihydrolipoyllysine + CO2 (R03425, EC 1.4.4.2). Catalysed by glycine cleavage system P protein (glycine dehydrogenase): gcvP (SOD_c38700).
Step 2: [Protein]-S8-aminomethyldihydrolipoyllysine + Tetrahydrofolate <=> Dihydrolipoylprotein + 5,10-Methylenetetrahydrofolate + Ammonia (R04125, EC 2.1.2.10). Catalysed by glycine cleavage system T protein (aminomethyltransferase): gcvT (SOD_c38720).
Step 3: Dihydrolipoylprotein <=> Lipoylprotein. Dihydrolipoylprotein + NAD+ <=> Lipoylprotein + NADH + H+ (R03815, EC 1.8.1.4). Catalysed by dihydrolipoyl dehydrogenase: lpd1, lpdA, lpd.
Step 4: From the substrate of step 2: Glycine + Tetrahydrofolate => Ammonia + 5,10-Methylenetetrahydrofolate. Glycine + Tetrahydrofolate + NAD+ <=> 5,10-Methylenetetrahydrofolate + Ammonia + CO2 + NADH + H+ (R01221, EC 1.4.1.27). Catalysed by glycine cleavage system P protein (glycine dehydrogenase): gcvP; dihydrolipoyl dehydrogenase: lpd1, lpdA, lpd; glycine cleavage system T protein (aminomethyltransferase): gcvT; glycine cleavage system H protein: gcvH (SOD_c38710).

Further reactions
2-Oxoglutarate + Thiamin diphosphate => 3-Carboxy-1-hydroxypropyl-ThPP. 2-Oxoglutarate + Thiamin diphosphate <=> 3-Carboxy-1-hydroxypropyl-ThPP + CO2 (R00621, EC 1.2.4.2). Catalysed by 2-oxoglutarate dehydrogenase E1 component: sucA (SOD_c11370).
3-Carboxy-1-hydroxypropyl-ThPP + Enzyme N6-(lipoyl)lysine <=> [Dihydrolipoyllysine-residue succinyltransferase] S-succinyldihydrolipoyllysine + Thiamin diphosphate (R03316, EC 1.2.4.2). Catalysed by 2-oxoglutarate dehydrogenase E1 component: sucA.
[Dihydrolipoyllysine-residue succinyltransferase] S-glutaryldihydrolipoyllysine => Enzyme N6-(dihydrolipoyl)lysine + Glutaryl-CoA. Glutaryl-CoA + Enzyme N6-(dihydrolipoyl)lysine <=> CoA + [Dihydrolipoyllysine-residue succinyltransferase] S-glutaryldihydrolipoyllysine (R02571, EC 2.3.1.61). Catalysed by 2-oxoglutarate dehydrogenase E2 component (dihydrolipoamide succinyltransferase): sucB (SOD_c11380).
[Dihydrolipoyllysine-residue succinyltransferase] S-succinyldihydrolipoyllysine => Succinyl-CoA + Enzyme N6-(dihydrolipoyl)lysine. Succinyl-CoA + Enzyme N6-(dihydrolipoyl)lysine <=> CoA + [Dihydrolipoyllysine-residue succinyltransferase] S-succinyldihydrolipoyllysine (R02570, EC 2.3.1.61). Catalysed by 2-oxoglutarate dehydrogenase E2 component (dihydrolipoamide succinyltransferase): sucB.
(R)-Lipoate => Lipoyl-AMP. ATP + (R)-Lipoate <=> Diphosphate + Lipoyl-AMP (R07770, EC 6.3.1.20). Catalysed by lipoate---protein ligase: lplA (SOD_c19760).
Octanoic acid => [Lipoyl-carrier protein E2]-N6-octanoyl-L-lysine. ATP + Octanoic acid + Lipoyl-carrier protein E2 <=> [Lipoyl-carrier protein E2]-N6-octanoyl-L-lysine + AMP + Diphosphate (R12429, EC 6.3.1.20). Catalysed by lipoate---protein ligase: lplA.
(R)-Lipoate => Lipoylprotein. ATP + (R)-Lipoate + Glycine cleavage system H <=> Lipoylprotein + AMP + Diphosphate (R12433, EC 6.3.1.20). Catalysed by lipoate---protein ligase: lplA.
Dihydrolipoate => Dihydrolipoyl-AMP. ATP + Dihydrolipoate <=> Dihydrolipoyl-AMP + Diphosphate (R12434). Catalysed by lipoate---protein ligase: lplA.
(R)-Lipoate => Enzyme N6-(lipoyl)lysine. ATP + (R)-Lipoate + Lipoyl-carrier protein E2 <=> Enzyme N6-(lipoyl)lysine + AMP + Diphosphate (R12449, EC 6.3.1.20). Catalysed by lipoate---protein ligase: lplA.

Modules complete in this genome
Glycine cleavage system (M00621)
Pyruvate oxidation, pyruvate => acetyl-CoA (M00307)
Lipoic acid biosynthesis, plants and bacteria, octanoyl-ACP => dihydrolipoyl-E2/H (M00881)
